One subsystem of cdm-no_metals_controlContext_Model (extrevaro/e-merlin), a genome-scale metabolic model of Pseudomonas putida KT2440: 5 reactions and 4 genes.
The model file names no subsystems; reactions are grouped by the subsystem or pathway that their identifiers have in BiGG, VMH, KEGG or MetaCyc, so a group may be only a fragment of its pathway.

- Trans-Aconitate + S-Adenosyl-L-methionine => E-3-carboxy-2-pentenedioate 6-methyl ester + S-Adenosyl-L-homocysteine in the cytosol. Trans-aconitate methyltransferase (EC 2.1.1.144), encoded by PP_2545.
- D-Mannose <=> D-Glucose in the cytosol. Manose epimerase, encoded by PP_1014.
- H+ + L-Lactaldehyde + NADPH <=> NADP+ + 1,3-Propanediol in the cytosol. 1,3-propanediol dehydrogenase, encoded by PP_2492.
- H2O + NADP+ + Propanal => 2 H+ + NADPH + Propionate (n-C3:0) in the cytosol. Aldehyde dehydrogenase (propanal, NADP), encoded by PP_2492.
- H2O + Ring 1,2-epoxyphenylacetyl-CoA => CoA + Ring 1 2 epoxyphenylacetate in the cytosol. Ring 1 2 epoxyphenylacetyl CoA thioesterase, encoded by PP_3285.

Genes: PP_2545, PP_1014, PP_2492, PP_3285

Subsystem: Alternate Carbon